A KEGG organism pathway
Organism: Salmonella enterica subsp. enterica serovar Typhimurium 798 (Prokaryotes > Bacteria > Enterobacteria > Salmonella)
Genes are placed on KEGG's reference pathway by orthology. The organism may not use every step.

## Reaction sequence 1
Step 1: alpha-D-Glucose => alpha-D-Glucose 6-phosphate. ATP + alpha-D-Glucose <=> ADP + alpha-D-Glucose 6-phosphate (R01786, EC 2.7.1.2). Catalysed by glucokinase: glk (UMN798_2594).
Step 2: alpha-D-Glucose 6-phosphate <=> D-Fructose 6-phosphate (R13199, EC 5.3.1.9). Catalysed by glucose-6-phosphate isomerase: pgi (UMN798_4579); glucose-6-phosphate isomerase, archaeal: UMN798_2991.
Step 3: D-Fructose 6-phosphate => D-Fructose 1,6-bisphosphate. ATP + D-Fructose 6-phosphate <=> ADP + D-Fructose 1,6-bisphosphate (R00756, EC 2.7.1.11). Catalysed by 6-phosphofructokinase 1: pfkA (UMN798_4406); 6-phosphofructokinase 2: pfkB (UMN798_1383).
Step 4: D-Fructose 1,6-bisphosphate <=> Glycerone phosphate + D-Glyceraldehyde 3-phosphate (R01068, EC 4.1.2.13). Catalysed by fructose-bisphosphate aldolase, class II: fba (UMN798_3336); fructose-bisphosphate aldolase, class I: fbaB (UMN798_2312).
Step 5: Glycerone phosphate <=> D-Glyceraldehyde 3-phosphate. D-Glyceraldehyde 3-phosphate <=> Glycerone phosphate (R01015, EC 5.3.1.1). Catalysed by triosephosphate isomerase (TIM): tpiA (UMN798_4424).
Step 6: D-Glyceraldehyde 3-phosphate <=> 3-Phospho-D-glyceroyl phosphate. D-Glyceraldehyde 3-phosphate + Orthophosphate + NAD+ <=> 3-Phospho-D-glyceroyl phosphate + NADH + H+ (R01061, EC 1.2.1.12). Catalysed by glyceraldehyde 3-phosphate dehydrogenase (phosphorylating): gapA (UMN798_1345).
Step 7: 3-Phospho-D-glyceroyl phosphate <=> 3-Phospho-D-glycerate. ATP + 3-Phospho-D-glycerate <=> ADP + 3-Phospho-D-glyceroyl phosphate (R01512, EC 2.7.2.3). Catalysed by phosphoglycerate kinase: pgk (UMN798_3337).
Step 8: 3-Phospho-D-glycerate <=> 2-Phospho-D-glycerate. 2-Phospho-D-glycerate <=> 3-Phospho-D-glycerate (R01518, EC 5.4.2.11, 5.4.2.12). Catalysed by 2,3-bisphosphoglycerate-dependent phosphoglycerate mutase: gpmA (UMN798_0837); 2,3-bisphosphoglycerate-independent phosphoglycerate mutase: UMN798_4024; 2,3-bisphosphoglycerate-dependent phosphoglycerate mutase: gpmB (UMN798_4960).
Step 9: 2-Phospho-D-glycerate <=> Phosphoenolpyruvate. 2-Phospho-D-glycerate <=> Phosphoenolpyruvate + H2O (R00658, EC 4.2.1.11). Catalysed by enolase 1/2/3: eno (UMN798_3209).
Step 10: Phosphoenolpyruvate => Pyruvate. ATP + Pyruvate <=> ADP + Phosphoenolpyruvate (R00200, EC 2.7.1.40). Catalysed by pyruvate kinase: pykF (UMN798_1436), pykA (UMN798_1990).

## Reaction sequence 2
Step 1: Oxaloacetate => Phosphoenolpyruvate. ATP + Oxaloacetate <=> ADP + Phosphoenolpyruvate + CO2 (R00341, EC 4.1.1.49). Catalysed by phosphoenolpyruvate carboxykinase (ATP): pckA (UMN798_3802).
Step 2: Phosphoenolpyruvate <=> 2-Phospho-D-glycerate. Reaction R00658 (eno), as in step 9 of reaction sequence 1.
Step 3: 2-Phospho-D-glycerate <=> 3-Phospho-D-glycerate. Reaction R01518 (gpmA, UMN798_4024, gpmB), as in step 8 of reaction sequence 1.
Step 4: 3-Phospho-D-glycerate <=> 3-Phospho-D-glyceroyl phosphate. Reaction R01512 (pgk), as in step 7 of reaction sequence 1.
Step 5: 3-Phospho-D-glyceroyl phosphate <=> D-Glyceraldehyde 3-phosphate. Reaction R01061 (gapA), as in step 6 of reaction sequence 1.
Step 6: D-Glyceraldehyde 3-phosphate <=> Glycerone phosphate. Reaction R01015 (tpiA), as in step 5 of reaction sequence 1.
Step 7: Glycerone phosphate + D-Glyceraldehyde 3-phosphate <=> D-Fructose 1,6-bisphosphate. Reaction R01068 (fba, fbaB), as in step 4 of reaction sequence 1.
Step 8: D-Fructose 1,6-bisphosphate => D-Fructose 6-phosphate. D-Fructose 1,6-bisphosphate + H2O <=> D-Fructose 6-phosphate + Orthophosphate (R00762, EC 3.1.3.11). Catalysed by fructose-1,6-bisphosphatase II: glpX (UMN798_4428); fructose-1,6-bisphosphatase I: fbp (UMN798_4780).

## Reaction sequence 3
Step 1: Pyruvate + Thiamin diphosphate => 2-(alpha-Hydroxyethyl)thiamine diphosphate. Pyruvate + Thiamin diphosphate <=> 2-(alpha-Hydroxyethyl)thiamine diphosphate + CO2 (R00014, EC 1.2.4.1). Catalysed by pyruvate dehydrogenase E1 component: aceE (UMN798_0169).
Step 2: 2-(alpha-Hydroxyethyl)thiamine diphosphate + Enzyme N6-(lipoyl)lysine <=> [Dihydrolipoyllysine-residue acetyltransferase] S-acetyldihydrolipoyllysine + Thiamin diphosphate (R03270, EC 1.2.4.1). Catalysed by pyruvate dehydrogenase E1 component: aceE.
Step 3: [Dihydrolipoyllysine-residue acetyltransferase] S-acetyldihydrolipoyllysine <=> Acetyl-CoA + Enzyme N6-(dihydrolipoyl)lysine. Acetyl-CoA + Enzyme N6-(dihydrolipoyl)lysine <=> CoA + [Dihydrolipoyllysine-residue acetyltransferase] S-acetyldihydrolipoyllysine (R02569, EC 2.3.1.12). Catalysed by pyruvate dehydrogenase E2 component (dihydrolipoyllysine-residue acetyltransferase): aceF (UMN798_0170).
Alternative to steps 1-3: Pyruvate => Acetyl-CoA. Pyruvate + CoA + NAD+ <=> Acetyl-CoA + CO2 + NADH + H+ (R00209, EC 1.2.1.104). Catalysed by pyruvate dehydrogenase E1 component: aceE; dihydrolipoyl dehydrogenase: lpdA (UMN798_0171); pyruvate dehydrogenase E2 component (dihydrolipoyllysine-residue acetyltransferase): aceF. Alternatively: 2 Reduced ferredoxin + Acetyl-CoA + CO2 + 2 H+ <=> 2 Oxidized ferredoxin + Pyruvate + CoA (R01196, EC 1.2.7.1). Catalysed by pyruvate-ferredoxin/flavodoxin oxidoreductase: UMN798_1731. Alternatively: Pyruvate + CoA + Oxidized flavodoxin <=> Acetyl-CoA + CO2 + Reduced flavodoxin (R10866, EC 1.2.8.1). Catalysed by pyruvate-ferredoxin/flavodoxin oxidoreductase: UMN798_1731.
Step 4: Enzyme N6-(dihydrolipoyl)lysine <=> Enzyme N6-(lipoyl)lysine. Enzyme N6-(dihydrolipoyl)lysine + NAD+ <=> Enzyme N6-(lipoyl)lysine + NADH + H+ (R07618, EC 1.8.1.4). Catalysed by dihydrolipoyl dehydrogenase: lpdA.

## Further reactions
alpha-D-Glucose <=> beta-D-Glucose (R01602, EC 5.1.3.3). Catalysed by aldose 1-epimerase: galM (UMN798_0838).
beta-D-Glucose => beta-D-Glucose 6-phosphate. ATP + beta-D-Glucose <=> ADP + beta-D-Glucose 6-phosphate (R01600, EC 2.7.1.2). Catalysed by glucokinase: glk.
alpha-D-Glucose 6-phosphate <=> beta-D-Glucose 6-phosphate (R02739, EC 5.1.3.15, 5.3.1.9). Catalysed by glucose-6-phosphate 1-epimerase: UMN798_1344; glucose-6-phosphate isomerase: pgi; glucose-6-phosphate isomerase, archaeal: UMN798_2991.
alpha-D-Glucose 6-phosphate <=> beta-D-Fructose 6-phosphate (R02740, EC 5.3.1.9). Catalysed by glucose-6-phosphate isomerase: pgi; glucose-6-phosphate isomerase, archaeal: UMN798_2991.
Pyruvate <=> Phosphoenolpyruvate. ATP + Pyruvate + H2O <=> AMP + Phosphoenolpyruvate + Orthophosphate (R00199, EC 2.7.9.2). Catalysed by pyruvate, water dikinase: pps (UMN798_1406).
Acetate => Acetyl-CoA. ATP + Acetate + CoA <=> AMP + Diphosphate + Acetyl-CoA (R00235, EC 6.2.1.1). Catalysed by acetyl-CoA synthetase: acs (UMN798_4633).
Acetaldehyde <=> Acetate. Acetaldehyde + NADP+ + H2O <=> Acetate + NADPH + H+ (R00711, EC 1.2.1.-). Catalysed by aldehyde dehydrogenase: aldB (UMN798_3998).
Ethanol <=> Acetaldehyde. Ethanol + NADP+ <=> Acetaldehyde + NADPH + H+ (R00746, EC 1.1.1.2). Catalysed by alcohol/geraniol dehydrogenase (NADP+): UMN798_4856.
Ethanol <=> Acetaldehyde. Ethanol + NAD+ <=> Acetaldehyde + NADH + H+ (R00754, EC 1.1.1.1). Catalysed by alcohol dehydrogenase: UMN798_4385; S-(hydroxymethyl)glutathione dehydrogenase / alcohol dehydrogenase: adhC (UMN798_1704); alcohol dehydrogenase: eutG (UMN798_2656); acetaldehyde dehydrogenase / alcohol dehydrogenase: adh (UMN798_1841); alcohol dehydrogenase, propanol-preferring: adhP (UMN798_1641).
D-Glucose 1-phosphate => alpha-D-Glucose. D-Glucose 1-phosphate + H2O <=> alpha-D-Glucose + Orthophosphate (R00947, EC 3.1.3.10). Catalysed by glucose-1-phosphatase: agp (UMN798_1159); glucose-1-phosphatase: yihX (UMN798_4363).
D-Glucose 1-phosphate <=> alpha-D-Glucose 6-phosphate (R00959, EC 5.4.2.2). Catalysed by phosphoglucomutase: pgm (UMN798_0755).
D-Glucose => alpha-D-Glucose 6-phosphate. Protein N(pi)-phospho-L-histidine + D-Glucose <=> Protein histidine + alpha-D-Glucose 6-phosphate (R02738, EC 2.7.1.199). Catalysed by sugar PTS system EIIA component: crr (UMN798_2628); glucose PTS system EIICB or EIICBA component: ptsG (UMN798_1250); glucose PTS system EIICBA or EIICB component: ptsG (UMN798_2992).
Salicin => Salicin 6-phosphate. Protein N(pi)-phospho-L-histidine + Salicin <=> Protein histidine + Salicin 6-phosphate (R04394, EC 2.7.1.-). Catalysed by sugar PTS system EIIA component: crr.
Salicin 6-phosphate => beta-D-Glucose 6-phosphate. Salicin 6-phosphate + H2O <=> Salicyl alcohol + beta-D-Glucose 6-phosphate (R05134, EC 3.2.1.86). Catalysed by 6-phospho-beta-glucosidase: celF (UMN798_1373); 6-phospho-beta-glucosidase: bglA (UMN798_3316), UMN798_4103.
Arbutin => Arbutin 6-phosphate. Protein N(pi)-phospho-L-histidine + Arbutin <=> Protein histidine + Arbutin 6-phosphate (R05132, EC 2.7.1.-). Catalysed by sugar PTS system EIIA component: crr.
Arbutin 6-phosphate => beta-D-Glucose 6-phosphate. Arbutin 6-phosphate + H2O <=> Hydroquinone + beta-D-Glucose 6-phosphate (R05133, EC 3.2.1.86). Catalysed by 6-phospho-beta-glucosidase: celF; 6-phospho-beta-glucosidase: bglA, UMN798_4103.

## Compounds on the reference map, across all species
Pyruvate; Acetyl-CoA; D-Glucose; Acetate; Oxaloacetate; Thiamin diphosphate; Phosphoenolpyruvate; Acetaldehyde; D-Fructose 6-phosphate; D-Glucose 1-phosphate; Glycerone phosphate; D-Glyceraldehyde 3-phosphate; (S)-Lactate; 3-Phospho-D-glycerate; beta-D-Glucose; 3-Phospho-D-glyceroyl phosphate; alpha-D-Glucose; D-Fructose 1,6-bisphosphate; Ethanol; 2-Phospho-D-glycerate; alpha-D-Glucose 6-phosphate; 2,3-Bisphospho-D-glycerate; beta-D-Glucose 6-phosphate; Salicin; 2-(alpha-Hydroxyethyl)thiamine diphosphate; Arbutin; Arbutin 6-phosphate; Salicin 6-phosphate; Enzyme N6-(lipoyl)lysine; Enzyme N6-(dihydrolipoyl)lysine; [Dihydrolipoyllysine-residue acetyltransferase] S-acetyldihydrolipoyllysine

This pathway is Glycolysis / Gluconeogenesis - Salmonella enterica subsp. enterica serovar Typhimurium 798.
KEGG pathway sef00010
Class: Metabolism > Carbohydrate metabolism

Glycolysis is the process of converting glucose into pyruvate and generating small amounts of ATP (energy) and NADH (reducing power). It is a central pathway that produces important precursor metabolites: six-carbon compounds of glucose-6P and fructose-6P and three-carbon compounds of glycerone-P, glyceraldehyde-3P, glycerate-3P, phosphoenolpyruvate, and pyruvate. Acetyl-CoA, another important precursor metabolite, is produced by oxidative decarboxylation of pyruvate. When the enzyme genes of this pathway are examined in completely sequenced genomes, the reaction steps of three-carbon compounds from glycerone-P to pyruvate form a conserved core module, which is found in almost all organisms and which sometimes contains operon structures in bacterial genomes. Gluconeogenesis is a synthesis pathway of glucose from noncarbohydrate precursors. It is essentially a reversal of glycolysis with minor variations of alternative paths.

## Modules complete in this genome
Glycolysis, core module involving three-carbon compounds (M00002)
Gluconeogenesis, oxaloacetate => fructose-6P (M00003)
Glycolysis (Embden-Meyerhof pathway), glucose => pyruvate (M00001)
Pyruvate oxidation, pyruvate => acetyl-CoA (M00307)

## Related pathways
Citrate cycle (TCA cycle); Pentose phosphate pathway; Starch and sucrose metabolism; Pyruvate metabolism; Propanoate metabolism; Carbon fixation by Calvin cycle
